# Exopolysaccharide biosynthesis - Candidatus Pantoea carbekii
KEGG pathway hhs00543
Organism: Candidatus Pantoea carbekii (Prokaryotes > Bacteria > Enterobacteria > Pantoea)
Projected from a reference pathway through KEGG orthologs, so not all of it need apply to this organism.
Class: Metabolism > Glycan biosynthesis and metabolism

[Genes]
* HHS_01000: serine acetyltransferase [K00640; EC 2.3.1.30]
